# Cardiolipin Biosynthesis CL(12:0/i-14:0/15:0/15:0) (SMP0193529)

Organism: Homo sapiens
Category: Metabolite Pathway / Metabolic

## Description
Cardiolipin (CL) is an important component of the inner mitochondrial membrane where it constitutes about 20% of the total lipid composition. It is essential for the optimal function of numerous enzymes that are involved in mitochondrial energy metabolism (Wikipedia). Cardiolipin biosynthesis occurs mainly in the mitochondria, but there also exists an alternative synthesis route for CDP-diacylglycerol that takes place in the endoplasmic reticulum. This second route may supplement this pathway. All membrane-localized enzymes are coloured dark green in the image. First, dihydroxyacetone phosphate (or glycerone phosphate) from glycolysis is used by the cytosolic enzyme glycerol-3-phosphate dehydrogenase [NAD(+)] to synthesize sn-glycerol 3-phosphate. Second, the mitochondrial outer membrane enzyme glycerol-3-phosphate acyltransferase esterifies an acyl-group to the sn-1 position of sn-glycerol 3-phosphate to form 1-acyl-sn-glycerol 3-phosphate (lysophosphatidic acid or LPA). Third, the enzyme 1-acyl-sn-glycerol-3-phosphate acyltransferase converts LPA into phosphatidic acid (PA or 1,2-diacyl-sn-glycerol 3-phosphate) by esterifying an acyl-group to the sn-2 position of the glycerol backbone. PA is then transferred to the inner mitochondrial membrane to continue cardiolipin synthesis. Fourth, magnesium-dependent phosphatidate cytidylyltransferase catalyzes the conversion of PA into CDP-diacylglycerol. Fifth, CDP-diacylglycerol--glycerol-3-phosphate 3-phosphatidyltransferase synthesizes phosphatidylglycerophosphate (PGP). Sixth, phosphatidylglycerophosphatase and protein-tyrosine phosphatase dephosphorylates PGP to form phosphatidylglycerol (PG). Last, cardiolipin synthase catalyzes the synthesis of cardiolipin by transferring a phosphatidyl group from a second CDP-diacylglycerol to PG. It requires a divalent metal cation cofactor.

## References
PMID 16678169, PMID 21173190, PMID 22409430, PMID 16460752, PMID 24549054, PMID 7772607, PMID 14702039, PMID 17974005